One subsystem of AGORA2 Streptococcus agalactiae GB00884, a genome-scale metabolic model of Streptococcus agalactiae GB00884, version 2.01: 22 reactions and 20 genes.

1. Carbamoyl-Phosphate Synthase (Glutamine-Hydrolysing), EC 6.3.5.5
   2 ATP + L-glutamine + H2O + Bicarbonate -> 2 ADP + Carbamoyl phosphate + L-glutamate + 2 H+ + phosphate  (cytosol)
   Genes: 1154935.3.1174_1.peg or 1154935.3.1175_4.peg or 1154935.3.183_1.peg or 1154935.3.184_4.peg
   Rhea 18636; KEGG R00575; MetaNetX MNXR96485

2. aspartate carbamoyltransferase, EC 2.1.3.2
   L-aspartate + Carbamoyl phosphate -> N-Carbamoyl-L-aspartate + H+ + phosphate  (cytosol)
   Genes: 1154935.3.1176_5.peg
   Rhea 20016; KEGG R01397; MetaNetX MNXR96080

3. Dihydroorotase, EC 3.5.2.3
   (S)-dihydroorotate + H2O <-> N-Carbamoyl-L-aspartate + H+  (cytosol)
   Genes: 1154935.3.1156_6.peg or 1154935.3.1177_6.peg
   Rhea 24299; KEGG R01993; MetaNetX MNXR97428

4. CTP Synthase (Glutamine), EC 6.3.4.2
   ATP + L-glutamine + H2O + UTP -> ADP + CTP + L-glutamate + 2 H+ + phosphate  (cytosol)
   Genes: 1154935.3.2080_19.peg
   Rhea 26429; KEGG R00573; MetaNetX MNXR96945

5. Fumarate dependent DHORD, EC 1.3.98.1
   (S)-dihydroorotate + Fumarate -> Orotate + Succinate  (cytosol)
   Genes: 1154935.3.1908_9.peg

6. Orotidine-5-phosphate pyrophosphate phosphoribosyltransferase, EC 2.4.2.10
   Orotate + 5-Phospho-alpha-D-ribose 1-diphosphate -> Orotidine 5-phosphate + Diphosphate  (cytosol)
   Genes: 1154935.3.1178_13.peg
   MetaNetX MNXR69599

7. Orotidine-5-Phosphate Decarboxylase, EC 4.1.1.23
   H+ + Orotidine 5-phosphate -> CO2 + UMP  (cytosol)
   Genes: 1154935.3.1179_14.peg
   Rhea 11599; KEGG R00965; MetaNetX MNXR102190

8. Uridine Kinase (ATP:Uridine), EC 2.7.1.213, 2.7.1.48
   ATP + Uridine -> ADP + H+ + UMP  (cytosol)
   Genes: SAG0344_RS114260 or udk
   KEGG R00964; MetaNetX MNXR105162

9. cytidine kinase (dCTP:Cytidine), EC 2.7.1.48
   Cytidine + dCTP -> CMP + dCDP + H+  (cytosol)
   Genes: SAG0344_RS114260
   MetaNetX MNXR73903

10. cytidine kinase (dUTP:Cytidine), EC 2.7.1.48
   Cytidine + dUTP -> CMP + dUDP + H+  (cytosol)
   Genes: SAG0344_RS114260
   MetaNetX MNXR73904

11. cytidine kinase (dATP:Cytidine), EC 2.7.1.48
   Cytidine + dATP -> CMP + dADP + H+  (cytosol)
   Genes: SAG0344_RS114260
   MetaNetX MNXR59265

12. cytidine kinase (dGTP:Cytidine), EC 2.7.1.48
   Cytidine + dGTP -> CMP + dGDP + H+  (cytosol)
   Genes: SAG0344_RS114260
   MetaNetX MNXR73843

13. cytidine kinase (dTTP:Cytidine), EC 2.7.1.48
   Cytidine + dTTP -> CMP + dTDP + H+  (cytosol)
   Genes: SAG0344_RS114260
   MetaNetX MNXR73844

14. uridine kinase (GTP:Uridine), EC 2.7.1.48
   GTP + Uridine -> GDP + H+ + UMP  (cytosol)
   Genes: SAG0344_RS114260 or udk
   KEGG R00968; MetaNetX MNXR105163

15. uridine kinase (ITP:Uridine), EC 2.7.1.48
   ITP(3-) + Uridine -> H+ + IDP(3-) + UMP  (cytosol)
   Genes: SAG0344_RS114260 or udk
   KEGG R00970; MetaNetX MNXR105164

16. uridine kinase (UTP:Uridine), EC 2.7.1.48
   Uridine + UTP -> H+ + UDP + UMP  (cytosol)
   Genes: SAG0344_RS114260
   MetaNetX MNXR73712

17. uridine kinase (dCTP:Uridine), EC 2.7.1.48
   dCTP + Uridine -> dCDP + H+ + UMP  (cytosol)
   Genes: SAG0344_RS114260
   MetaNetX MNXR73895

18. uridine kinase (dUTP:Uridine), EC 2.7.1.48
   dUTP + Uridine -> dUDP + H+ + UMP  (cytosol)
   Genes: SAG0344_RS114260
   MetaNetX MNXR73896

19. uridine kinase (dATP:Uridine), EC 2.7.1.48
   dATP + Uridine -> dADP + H+ + UMP  (cytosol)
   Genes: SAG0344_RS114260
   MetaNetX MNXR59266

20. uridine kinase (dGTP:Uridine), EC 2.7.1.48
   dGTP + Uridine -> dGDP + H+ + UMP  (cytosol)
   Genes: SAG0344_RS114260
   MetaNetX MNXR73814

21. uridine kinase (dTTP:Uridine), EC 2.7.1.48
   dTTP + Uridine -> dTDP + H+ + UMP  (cytosol)
   Genes: SAG0344_RS114260
   MetaNetX MNXR73845

22. yUMP synthetase, EC 4.2.1.70
   alpha-D-Ribose 5-phosphate + uracil <-> H2O + Pseudouridine 5-phosphate  (cytosol)
   Genes: (SAG0344_RS115640 and SAG0344_RS111115) or ((SAG0344_RS119725 or SAG0344_RS114145) and (SAG0344_RS116640 or WP_001222207.1) and unknown genes and SAG0344_RS120250)
   MetaNetX MNXR70083

Genes: 1154935.3.1176_5.peg, 1154935.3.1174_1.peg, 1154935.3.1175_4.peg, 1154935.3.183_1.peg, 1154935.3.184_4.peg, 1154935.3.2080_19.peg, 1154935.3.1908_9.peg, 1154935.3.1156_6.peg, 1154935.3.1177_6.peg, 1154935.3.1179_14.peg, 1154935.3.1178_13.peg, SAG0344_RS114260, udk, SAG0344_RS115640, SAG0344_RS111115, SAG0344_RS119725, SAG0344_RS114145, SAG0344_RS116640, WP_001222207.1, SAG0344_RS120250

Subsystem: Pyrimidine synthesis